tRNA processing in Roseibium suaedae
Subsystem of Roseibium_suaedae (AuReMe/HoloInteract), a genome-scale metabolic model of Roseibium suaedae. It holds 6 reactions and 4 genes.

1. ribonuclease P protein component
   a tRNA precursor with a 5' extension and a short 3' extension + H2O → a tRNA precursor with a short 3' extension + a tRNA fragment  (cytosol)
   Genes: BUA94_RS02220

2. ribonuclease PH
   a tRNA precursor with a short 3' extension + phosphate → an uncharged tRNA + a ribonucleoside diphosphate  (cytosol)
   Genes: BUA94_RS16765

3. ribonuclease D
   a tRNA precursor with a short 3' extension → an uncharged tRNA + a nucleoside 5'-monophosphate  (cytosol)
   Genes: (BUA94_RS15800) or (BUA94_RS01460)

4. ribonuclease PH
   a tRNA precursor with a 5' extension and a short 3' extension + phosphate → a tRNA precursor with a 5' extension + a ribonucleoside diphosphate  (cytosol)
   Genes: BUA94_RS16765

5. ribonuclease P protein component
   a tRNA precursor with a 5' extension + H2O → an uncharged tRNA + a tRNA fragment  (cytosol)
   Genes: BUA94_RS02220

6. ribonuclease D
   a tRNA precursor with a 5' extension and a short 3' extension → a tRNA precursor with a 5' extension + a ribonucleoside 5'-monophosphate  (cytosol)
   Genes: (BUA94_RS15800) or (BUA94_RS01460)

Genes: BUA94_RS02220, BUA94_RS16765, BUA94_RS15800, BUA94_RS01460